One subsystem of iYO844 (felipeg210303/GEMcompare), a genome-scale metabolic model of an organism or community that the file does not name: 26 reactions and 33 genes.
The model file names no subsystems; reactions are grouped by the subsystem or pathway that their identifiers have in BiGG, VMH, KEGG or MetaCyc, so a group may be only a fragment of its pathway.

- 2 atp + gln-L + h2o + hco3 → 2 adp + cbp + glu-L + 2 h + pi in the cytoplasm. carbamoyl-phosphate synthase (glutamine-hydrolysing) (EC 6.3.5.5), encoded by (BG10195 and BG10196) or (BG10716 and BG10715).
- cbp + orn-L ⇌ citr-L + h + pi in the cytoplasm. ornithine carbamoyltransferase (EC 2.1.3.3), encoded by BG10197.
- accoa + glu-L → acglu + coa + h in the cytoplasm. N-acetylglutamate synthase (EC 2.3.1.1), encoded by BG10192.
- acglu + atp → acg5p + adp in the cytoplasm. acetylglutamate kinase (EC 2.7.2.8), encoded by BG10193.
- acg5sa + nadp + pi ⇌ acg5p + h + nadph in the cytoplasm. N-acetyl-g-glutamyl-phosphate reductase (EC 1.2.1.38), encoded by BG10191.
- acorn + akg ⇌ acg5sa + glu-L in the cytoplasm. acetylornithine transaminase (EC 2.6.1.11), encoded by BG10194.
- atp + glu-L → adp + glu5p in the cytoplasm. glutamate 5-kinase (EC 2.7.2.11), encoded by BG10963 or BG12658.
- glu5p + h + nadph → glu5sa + nadp + pi in the cytoplasm. glutamate-5-semialdehyde dehydrogenase (EC 1.2.1.41), encoded by BG10964.
- glu5sa ⇌ 1pyr5c + h2o + h in the cytoplasm. L-glutamate 5-semialdehyde dehydratase (spontaneous), no gene assigned.
- 1pyr5c + 2 h + nadph → nadp + pro-L in the cytoplasm. pyrroline-5-carboxylate reductase (EC 1.5.1.2), encoded by BG10841 or BG11744 or BG11049.
- nad + pro-L → 1pyr5c + 2 h + nadh in the cytoplasm. proline oxidase (L-proline, NAD) (EC 1.5.1.2, 1.5.99.8), encoded by BG12011.
- 1pyr5c + 2 h2o + nad → glu-L + h + nadh in the cytoplasm. 1-pyrroline-5-carboxylate dehydrogenase (EC 1.2.1.88, 1.5.1.12), encoded by BG10622.
- amet + h ⇌ ametam + co2 in the cytoplasm. Adenosylmethionine decarboxylase (EC 4.1.1.50), encoded by BG13832.
- ametam + ptrc → 5mta + h + spmd in the cytoplasm. spermidine synthase (EC 2.5.1.16), encoded by BG12460.
- 5mta + h2o → 5mtr + ade in the cytoplasm. methylthioadenosine nucleosidase (EC 3.2.2.16, 3.2.2.9), encoded by BG13800.
- 5mtr + atp → 5mdr1p + adp + h in the cytoplasm. 5-methylthioribose kinase (EC 2.7.1.100), encoded by BG13279.
- 5mdr1p ⇌ 5mdru1p in the cytoplasm. 5-methylthioribose-1-phosphate isomerase (EC 5.3.1.23), encoded by BG13278.
- 5mdru1p → dkmpp + h2o in the cytoplasm. 5-Methylthio-5-deoxy-D-ribulose 1-phosphate dehydratase (EC 4.2.1.109), encoded by BG13284.
- accoa + spmd → N1aspmd + coa + h in the cytoplasm. Spermidine acetyltransferase (EC 2.3.1.57), encoded by BG10906.
- acorn + h2o → ac + orn-L in the cytoplasm. acetylornithine deacetylase (EC 3.5.1.14, 3.5.1.16), encoded by BG13371.
- akg + orn-L → glu5sa + glu-L in the cytoplasm. ornithine transaminase (EC 2.6.1.13), encoded by BG10722.
- argsuc ⇌ arg-L + fum in the cytoplasm. argininosuccinate lyase (EC 4.3.2.1), encoded by BG12571.
- arg-L + h → agm + co2 in the cytoplasm. arginine decarboxylase (EC 4.1.1.19), encoded by BG10212.
- agm + h2o → ptrc + urea in the cytoplasm. agmatinase (EC 3.5.3.11), encoded by BG12461.
- h2o + nadp + sucsal → 2 h + nadph + succ in the cytoplasm. succinate-semialdehyde dehydrogenase (NADP) (EC 1.2.1.16, 1.2.1.79), encoded by BG12044.
- 4abutn + h2o + nad → 4abut + 2 h + nadh in the cytoplasm. aminobutyraldehyde dehydrogenase (EC 1.2.1.-, 1.2.1.19, 1.2.1.3), encoded by BG11903 or BG11355 or BG12582.

Subsystem: Arginine and proline metabolism